Path2Models BMID000000142157: Sulfur metabolism
Organism: Corynebacterium pseudotuberculosis PAT10
4 reactions and 3 genes.
The model assigns no subsystems; reactions are grouped by the KEGG pathway of their KEGG reaction, so a group may be only a fragment of its pathway. Arrows are two-way because the pipeline did not curate directions.

1. O3-acetyl-L-serine:hydrogen-sulfide 2-amino-2-carboxyethyltransferase (MNXR30965_i), EC 2.5.1.47, 2.5.1.49, 2.5.1.65, 4.2.99.8
   acetate + L-cysteine zwitterion <=> O-acetyl-L-serine zwitterion + hydrogen sulfide  (intracellular)
   Genes: CpPAT10_1699
   KEGG R00897

2. acetyl-CoA:L-serine O-acetyltransferase (MNXR4808_i), EC 2.3.1.30
   CoA + O-acetyl-L-serine zwitterion <=> acetyl-CoA(4-) + L-serine  (intracellular)
   Genes: CpPAT10_1700
   KEGG R00586

3. 3'-Phospho-5'-adenylyl sulfate 3'-phosphohydrolase (MNXR966_i), EC 3.1.3.7
   H2O + 3'-phosphoadenosine-5'-phosphosulfate <=> adenosine 5'-phosphosulfate + phosphate  (intracellular)
   Genes: CpPAT10_0634
   KEGG R00508

4. ATP:adenylylsulfate 3'-phosphotransferase (MNXR513_i), EC 2.7.1.25
   H(+) + 3'-phosphoadenosine-5'-phosphosulfate + ADP <=> adenosine 5'-phosphosulfate + ATP  (intracellular)
   Genes: CpPAT10_0634
   KEGG R00509

Genes: CpPAT10_1699, CpPAT10_1700, CpPAT10_0634